AGORA 1.03 Clostridium beijerinckii NCIMB 8052: Biotin metabolism
Organism: Clostridium beijerinckii NCIMB 8052
4 reactions and 7 genes.

1. adenosylmethionine-8-amino-7-oxononanoate transaminase, EC 2.6.1.62
   8-Amino-7-oxononanoate + S-Adenosyl-L-methionine ⇌ S-Adenosyl-4-methylthio-2-oxobutanoate + 7,8-Diaminononanoate  (cytosol)
   Genes: g.689.peg.1175

2. biotin-carboxyl-carrier-protein:carbon-dioxide ligase (ADP-forming)
   Holocarboxylase (biotin covalent bound to Lys residue of apoC) + ATP + Bicarbonate → ADP + Carboxybiotin-carboxyl-carrier protein + H+ + phosphate  (cytosol)
   Genes: (g.689.peg.663 or g.689.peg.2643) and unknown gene and g.689.peg.714 and g.689.peg.364

3. Biotinidase (Biotin), EC 3.5.1.12
   Biocytin + H2O → Biotin + L-lysinium(1+)  (cytosol)
   Genes: g.689.peg.1982

4. Biotin synthase, EC 2.8.1.6
   S-Adenosyl-L-methionine + Dethiobiotin + Sulfur → Biotin + 5-Deoxyadenosine + H+ + L-methionine  (cytosol)
   Genes: 290402.34.peg.1894

Genes: g.689.peg.1175, g.689.peg.663, g.689.peg.2643, g.689.peg.714, g.689.peg.364, g.689.peg.1982, 290402.34.peg.1894